One subsystem of blankName (saracardoso/Metabolic_Models), a genome-scale metabolic model of Homo sapiens: 106 reactions and 109 genes.

1. MAR03940, EC 1.14.16.1
   O2 + phenylalanine + tetrahydrobiopterin → dihydrobiopterin + H2O + tyrosine  (cytosol)
   Genes: PAH
   Evidence: PMID 3298976, 4074362 Closed in the default model.

2. MAR06728, EC 1.14.16.2
   O2 + tetrahydrobiopterin + tyrosine → dihydrobiopterin + H2O + L-dopa  (cytosol)
   Genes: TH Closed in the default model.

3. MAR06730, EC 2.1.1.6
   L-dopa + SAM → 3-O-methyldopa + H+ + SAH  (cytosol)
   Genes: COMT or LRRC51 or TOMT
   Evidence: PMID 12075857

4. MAR06731, EC 4.1.1.28
   H+ + L-dopa → CO2 + dopamine  (cytosol)
   Genes: DDC

5. MAR06734
   H2O + salsolinol ⇌ acetaldehyde + dopamine  (cytosol)
   Evidence: PMID 8891913, 10556560, 8891913, 10556560, 8891913, 10556560

6. MAR06765
   3-methoxytyramine + acetaldehyde → H2O + N-methylsalsolinol  (cytosol)
   Evidence: PMID 8891913, 10556560, 8891913, 8891913, 10556560, 10556560 Closed in the default model.

7. MAR06741, EC 1.14.17.1
   ascorbate + dopamine + O2 → dehydroascorbic acid + H2O + noradrenaline  (cytosol)
   Genes: DBH Closed in the default model.

8. MAR06743, EC 2.1.1.28
   noradrenaline + SAM → adrenaline + H+ + SAH  (cytosol)
   Genes: PNMT

9. MAR06745, EC 1.4.3.4
   adrenaline + H2O + O2 → 3,4-dihydroxymandelaldehyde + H2O2 + methylamine  (cytosol)
   Genes: MAOB or MAOA Closed in the default model.

10. MAR06753, EC 1.2.1.5
   3,4-dihydroxymandelaldehyde + H2O + NAD+ → 3,4-dihydroxymandelate + 2 H+ + NADH  (cytosol)
   Genes: ALDH3B1 or ALDH3A1 or ALDH3B2 or ALDH1A3
   Evidence: PMID 10424772, 11958479, 3466164

11. MAR06755, EC 2.1.1.6
   3,4-dihydroxymandelate + SAM → H+ + SAH + vanillylmandelate  (cytosol)
   Genes: COMT or LRRC51 or TOMT Closed in the default model.

12. MAR06754, EC 1.2.1.5
   3,4-dihydroxymandelaldehyde + H2O + NADP+ → 3,4-dihydroxymandelate + 2 H+ + NADPH  (cytosol)
   Genes: ALDH3B1 or ALDH3A1 or ALDH3B2 or ALDH1A3
   Evidence: PMID 11790142, 12604221 Closed in the default model.

13. MAR06756, EC 1.1.1.1
   3,4-dihydroxymandelaldehyde + H+ + NADH ⇌ 3,4-dihydroxyphenylethyleneglycol + NAD+  (cytosol)
   Genes: ADHFE1 or ADH6 or ADH1A or ADH7 or ADH1B or ADH5 or ADH4 or ADH1C

14. MAR06746, EC 2.1.1.6
   adrenaline + SAM → H+ + L-metanephrine + SAH  (cytosol)
   Genes: COMT or LRRC51 or TOMT

15. MAR06747, EC 1.4.3.4
   H2O + L-metanephrine + O2 → 3-methoxy-4-hydroxyphenylglycolaldehyde + H2O2 + methylamine  (cytosol)
   Genes: MAOB or MAOA

16. MAR06748, EC 1.2.1.5
   3-methoxy-4-hydroxyphenylglycolaldehyde + H2O + NAD+ → 2 H+ + NADH + vanillylmandelate  (cytosol)
   Genes: ALDH3B1 or ALDH3A1 or ALDH3B2 or ALDH1A3
   Evidence: PMID 17379813, 18621017 Closed in the default model.

17. MAR06749, EC 1.2.1.5
   3-methoxy-4-hydroxyphenylglycolaldehyde + H2O + NADP+ → 2 H+ + NADPH + vanillylmandelate  (cytosol)
   Genes: ALDH3B1 or ALDH3A1 or ALDH3B2 or ALDH1A3
   Evidence: PMID 17379813, 18621017

18. MAR06750, EC 2.1.1.6
   noradrenaline + SAM → H+ + normetanephrine + SAH  (cytosol)
   Genes: COMT or LRRC51 or TOMT

19. MAR06751, EC 1.4.3.4
   H2O + normetanephrine + O2 → 3-methoxy-4-hydroxyphenylglycolaldehyde + H+ + H2O2 + NH3  (cytosol)
   Genes: MAOB or MAOA Closed in the default model.

20. MAR06752, EC 1.4.3.4
   H2O + noradrenaline + O2 → 3,4-dihydroxymandelaldehyde + H+ + H2O2 + NH3  (cytosol)
   Genes: MAOB or MAOA

21. MAR06758, EC 1.4.3.4, 1.4.3.6, 1.4.3.21, 1.4.3.22
   dopamine + H2O + O2 → 3,4-dihydroxyphenylacetaldehyde + H+ + H2O2 + NH3  (cytosol)
   Genes: AOC1 or MAOB or AOC3 or AOC2 or MAOA

22. MAR06760, EC 1.2.1.5
   3,4-dihydroxyphenylacetaldehyde + H2O + NAD+ → 3,4-dihydroxyphenylacetate + 2 H+ + NADH  (cytosol)
   Genes: ALDH3B1 or ALDH3A1 or ALDH3B2 or ALDH1A3 Closed in the default model.

23. MAR06762, EC 2.1.1.6
   3,4-dihydroxyphenylacetate + SAM → H+ + homovanillate + SAH  (cytosol)
   Genes: COMT or LRRC51 or TOMT

24. MAR06761, EC 1.2.1.5
   3,4-dihydroxyphenylacetaldehyde + H2O + NADP+ → 3,4-dihydroxyphenylacetate + 2 H+ + NADPH  (cytosol)
   Genes: ALDH3B1 or ALDH3A1 or ALDH3B2 or ALDH1A3

25. MAR06763, EC 2.1.1.6
   dopamine + SAM → 3-methoxytyramine + H+ + SAH  (cytosol)
   Genes: COMT or LRRC51 or TOMT

26. MAR06764, EC 1.4.3.4
   3-methoxytyramine + H2O + O2 → 3-methoxy-4-hydroxyphenylacetaldehyde + H+ + H2O2 + NH3  (cytosol)
   Genes: MAOB or MAOA Closed in the default model.

27. MAR06766, EC 1.2.1.5
   3-methoxy-4-hydroxyphenylacetaldehyde + H2O + NAD+ → 2 H+ + homovanillate + NADH  (cytosol)
   Genes: ALDH3B1 or ALDH3A1 or ALDH3B2 or ALDH1A3
   Evidence: PMID 17379813, 18621017 Closed in the default model.

28. MAR06767, EC 1.2.1.5
   3-methoxy-4-hydroxyphenylacetaldehyde + H2O + NADP+ → 2 H+ + homovanillate + NADPH  (cytosol)
   Genes: ALDH3B1 or ALDH3A1 or ALDH3B2 or ALDH1A3
   Evidence: PMID 1898068 Closed in the default model.

29. MAR06808, EC 1.11.1.7
   dopamine + H2O2 → dopamine-O-quinone + 2 H2O  (cytosol)
   Genes: PRDX6 or EPX or PXDN or PXDNL or LPO
   Evidence: PMID 9164836 Closed in the default model.

30. MAR06813, EC 1.11.1.7, 1.11.1.8, 1.11.2.2
   dopamine-O-quinone + H2O2 → dopaminochrome + H+ + 2 H2O  (cytosol)
   Genes: MPO or TPO or PRDX6 or EPX or LPO Closed in the default model.

31. MAR06817, EC 1.6.5.5
   dopaminochrome + H+ + NADPH ⇌ leukoaminochrome + NADP+  (cytosol)
   Genes: CRYZ
   Evidence: PMID 9164836

32. MAR06729, EC 1.14.18.1
   2 H+ + O2 + tyrosine → H2O + L-dopa  (cytosol)
   Genes: TYR Closed in the default model.

33. MAR06768, EC 2.6.1.1, 2.6.1.5, 2.6.1.57
   AKG + tyrosine → 4-hydroxyphenylpyruvate + glutamate  (cytosol)
   Genes: GOT1 or GOT2 or TAT
   Evidence: PMID 15865, 3207426, 4396841, 7719646, 7999802 Closed in the default model.

34. MAR06772, EC 1.13.11.27
   4-hydroxyphenylpyruvate + O2 → CO2 + homogentisate  (cytosol)
   Genes: HPD
   Evidence: PMID 2014797, 3037254, 4627454 Closed in the default model.

35. MAR06774, EC 1.13.11.5
   homogentisate + O2 → 4-maleylacetoacetate + H+  (cytosol)
   Genes: HGD
   Evidence: PMID 7705358, 9244427

36. MAR06776, EC 5.2.1.2
   4-maleylacetoacetate → fumarylacetoacetate  (cytosol)
   Genes: GSTZ1

37. MAR06778, EC 3.7.1.2
   fumarylacetoacetate + H2O → acetoacetate + fumarate + H+  (cytosol)
   Genes: FAH
   Evidence: PMID 8364576

38. MAR06782, EC 1.1.1.222, 1.1.1.237
   4-hydroxyphenylpyruvate + H+ + NADH → 4-hydroxyphenyllactate + NAD+  (cytosol) Closed in the default model.

39. MAR06783
   4-hydroxyphenyllactate → 4-coumarate + H2O  (cytosol) Closed in the default model.

40. MAR06784, EC 6.2.1.12
   4-coumarate + ATP + CoA → 4-coumaroyl-CoA + AMP + PPi  (cytosol) Closed in the default model.

41. MAR06785
   4-coumaroyl-CoA + CoA + H2O + NAD+ → 4-hydroxybenzoyl-CoA + acetyl-CoA + H+ + NADH  (cytosol) Closed in the default model.

42. MAR06786, EC 3.1.2.23
   4-hydroxybenzoyl-CoA + H2O → 4-hydroxybenzoate + CoA + H+  (cytosol) Closed in the default model.

43. MAR04222, EC 2.6.1.7
   4-hydroxy-2-quinolinecarboxylic acid + glutamate + H2O ⇌ AKG + kynurenine  (cytosol)
   Genes: AADAT or KYAT3 or KYAT1
   Evidence: PMID 10756023, 10756023

44. MAR04244, EC 2.6.1.7
   3-hydroxy-L-kynurenine + AKG → 4-(2-amino-3-hydroxyphenyl)-2,4-dioxobutanoate + glutamate  (cytosol)
   Genes: AADAT or KYAT3 or KYAT1
   Evidence: PMID 1017797 Closed in the default model.

45. MAR04245
   4-(2-amino-3-hydroxyphenyl)-2,4-dioxobutanoate → H2O + xanthurenate  (cytosol)
   Evidence: PMID 18124509, 6027578 Closed in the default model.

46. MAR04246, EC 2.6.1.7
   3-hydroxy-L-kynurenine + AKG ⇌ glutamate + H2O + xanthurenate  (cytosol)
   Genes: AADAT or KYAT3 or KYAT1
   Evidence: PMID 10559215, 8908429

47. MAR06725, EC 2.6.1.1, 2.6.1.5, 2.6.1.57
   AKG + phenylalanine ⇌ glutamate + phenylpyruvate  (cytosol)
   Genes: GOT1 or GOT2 or TAT

48. MAR06726, EC 1.13.11.27
   O2 + phenylpyruvate → 2-hydroxyphenylacetate + CO2  (cytosol)
   Genes: HPD

49. MAR04220, EC 1.14.13.9
   3-hydroxy-L-kynurenine + H2O + NADP+ ⇌ H+ + kynurenine + NADPH + O2  (cytosol)
   Genes: KMO

50. MAR04224, EC 3.7.1.3
   H2O + kynurenine → alanine + anthranilate + H+  (cytosol)
   Genes: KYNU
   Evidence: PMID 12850267, 2243296, 2732805, 377059, 501446, 6027578, 6466295

51. MAR06720
   2 H+ + kynurenine + UDP-glucuronate → 3-hydroxykynurenine-O-beta-D-glucoside + UDP  (cytosol) Closed in the default model.

52. MAR06721, EC 3.5.4.-
   3-hydroxykynurenine-O-beta-D-glucoside + NADH → 4-(2-amino-3-hydroxyphenyl)-4-oxobutanoic acid-O-glucoside + NAD+ + NH3  (cytosol)
   Evidence: PMID 10409626 Closed in the default model.

53. MAR06770, EC 1.4.3.2
   H2O + O2 + tyrosine → 4-hydroxyphenylpyruvate + H+ + H2O2 + NH3  (cytosol)
   Genes: IL4I1
   Evidence: PMID 15865, 3207426, 4396841, 7719646, 7999802

54. MAR06787, EC 4.1.1.28
   H+ + tyrosine → CO2 + tyramine  (cytosol)
   Genes: DDC

55. MAR06789, EC 1.4.3.4, 1.4.3.21
   H2O + O2 + tyramine → 4-hydroxyphenylacetaldehyde + H+ + H2O2 + NH3  (cytosol)
   Genes: AOC1 or MAOB or AOC3 or AOC2 or MAOA

56. MAR06790, EC 1.2.1.5
   4-hydroxyphenylacetaldehyde + H2O + NAD+ → 4-hydroxyphenylacetate + 2 H+ + NADH  (cytosol)
   Genes: ALDH3B1 or ALDH3A1 or ALDH3B2 or ALDH1A3 Closed in the default model.

57. MAR06791, EC 1.2.1.5
   4-hydroxyphenylacetaldehyde + H2O + NADP+ → 4-hydroxyphenylacetate + 2 H+ + NADPH  (cytosol)
   Genes: ALDH3B1 or ALDH3A1 or ALDH3B2 or ALDH1A3

58. MAR06874, EC 1.14.18.1
   O2 + tyrosine → H2O + L-dopaquinone  (cytosol)
   Genes: TYR Closed in the default model.

59. MAR06876
   2-carboxy-2,3-dihydro-5,6-dihydroxyindole + L-dopaquinone → L-dopa + L-dopachrome  (cytosol)
   Evidence: PMID 11744399 Closed in the default model.

60. MAR06888, EC 5.3.3.12
   L-dopachrome → 5,6-dihydroxyindole-2-carboxylate  (cytosol)
   Genes: DCT Closed in the default model.

61. MAR04214, EC 1.13.11.11, 1.13.11.52
   O2 + tryptophan → L-formylkynurenine  (cytosol)
   Genes: IDO1 or TDO2 or IDO2
   Evidence: PMID 10564724, 446865, 7514170 Closed in the default model.

62. MAR04216, EC 3.5.1.49, 3.5.1.9
   H2O + L-formylkynurenine → formate + H+ + kynurenine  (cytosol)
   Genes: AFMID Closed in the default model.

63. MAR04218, EC 3.7.1.3
   H2O + L-formylkynurenine → alanine + formylanthranilate + H+  (cytosol)
   Genes: KYNU
   Evidence: PMID 11354681, 162555, 17334708, 1772066 Closed in the default model.

64. MAR04219, EC 3.5.1.9
   formylanthranilate + H2O → anthranilate + formate + H+  (cytosol)
   Genes: AFMID
   Evidence: PMID 4140137, 4190298 Closed in the default model.

65. MAR04225, EC 3.7.1.3
   3-hydroxy-L-kynurenine + H2O → 3-hydroxyanthranilate + alanine  (cytosol)
   Genes: KYNU

66. MAR04231, EC 4.1.1.45
   2-amino-3-carboxymuconate semialdehyde + H+ → 2-aminomuconate semialdehyde + CO2  (cytosol)
   Genes: ACMSD
   Evidence: PMID 12140278

67. MAR04232
   2-aminomuconate semialdehyde ⇌ H+ + H2O + picolinic acid  (cytosol)
   Evidence: PMID 9291104

68. MAR04233, EC 1.2.1.32
   2-aminomuconate semialdehyde + H2O + NAD+ → 2-aminomuconate + 2 H+ + NADH  (cytosol) Closed in the default model.

69. MAR04235, EC 1.5.1.-
   2-aminomuconate + H2O + NADPH → 2-oxoadipate + NADP+ + NH3  (cytosol) Closed in the default model.

70. MAR04242, EC 1.3.8.6
   glutaryl-CoA + H+ + ubiquinone → CO2 + crotonyl-CoA + ubiquinol  (mitochondria)
   Genes: GCDH
   Evidence: PMID 3081514

71. MAR04243, EC 1.3.8.6
   FAD + glutaryl-CoA + H+ → CO2 + crotonyl-CoA + FADH2  (mitochondria)
   Genes: GCDH

72. MAR06707, EC 4.1.1.28
   H+ + tryptophan → CO2 + tryptamine  (cytosol)
   Genes: DDC

73. MAR06713, EC 1.4.3.4, 1.4.3.22
   H2O + O2 + tryptamine → H+ + H2O2 + indole-3-acetaldehyde + NH3  (cytosol)
   Genes: AOC1 or MAOB or MAOA

74. MAR06714, EC 1.2.1.3
   H2O + indole-3-acetaldehyde + NAD+ → 2 H+ + indoleacetate + NADH  (cytosol)
   Genes: ALDH3A2 or ALDH2 or ALDH1B1 or ALDH9A1 or ALDH7A1

75. MAR06716, EC 1.13.11.52
   5-hydroxy-L-tryptophan + O2 → 5-hydroxy-N-formylkynurenine  (cytosol)
   Genes: IDO1 or IDO2 Closed in the default model.

76. MAR06717, EC 3.5.1.9
   5-hydroxy-N-formylkynurenine + H2O → 5-hydroxykynurenine + formate + H+  (cytosol)
   Genes: AFMID Closed in the default model.

77. MAR06718, EC 4.1.1.28
   5-hydroxykynurenine + H+ → 5-hydroxykynurenamine + CO2  (cytosol)
   Genes: DDC Closed in the default model.

78. MAR06719, EC 1.4.3.4
   5-hydroxykynurenamine + O2 → 4,6-dihydroxyquinoline + H+ + H2O2 + NH3  (cytosol)
   Genes: MAOB or MAOA Closed in the default model.

79. MAR06736, EC 2.1.1.6
   salsolinol + SAM → H+ + N-methylsalsolinol + SAH  (cytosol)
   Genes: COMT or LRRC51 or TOMT
   Evidence: PMID 10556560, 8891913, 10556560, 8891913, 10556560, 8891913, 10556560, 8891913 Closed in the default model.

80. MAR06738
   H2O + salsolinol-1-carboxylate → dopamine + pyruvate  (cytosol)
   Evidence: PMID 10556560, 10556560, 8891914, 8891914, 8891914, 10556560 Closed in the default model.

81. MAR06740, EC 4.1.1.28
   salsolinol-1-carboxylate → 1,2-dehydrosalsolinol + CO2 + 2 H+  (cytosol)
   Genes: DDC
   Evidence: PMID 10556560, 8891913, 10556560, 8891913, 10556560, 8891913, 10556560, 8891913 Closed in the default model.

82. MAR06742
   4,6,7-trihydroxy-1,2,3,4-tetrahydroisoquinoline + H2O → formaldehyde + noradrenaline  (cytosol)
   Evidence: PMID 8891913 Closed in the default model.

83. MAR06807
   6,7-dihydroxy-1,2,3,4-tetrahydroisoquinoline + H2O → dopamine + formaldehyde  (cytosol)
   Evidence: PMID 8891913 Closed in the default model.

84. MAR06811, EC 2.5.1.18
   5-S-glutathionyl-dopamine → dopamine-O-quinone + GSH  (cytosol)
   Genes: MGST1 or GSTO2 or GSTP1 or MGST2 or GSTT2 or GSTZ1 or GSTT2B or GSTM1 or GSTM5 or GSTM3 or MGST3 or GSTO1 or HPGDS or GSTM4 or GSTA4 or GSTA3 or GSTA5 or GSTK1 or GSTM2 or GSTA1 or GSTA2
   Evidence: PMID 9164836, 10903891 Closed in the default model.

85. MAR06849, EC 1.97.1.10
   3,5-diiodo-L-thyronine + NADPH → 3-monoiodo-L-thyronine + iodide + NADP+  (endoplasmic reticulum)
   Genes: DIO2 or DIO1 Closed in the default model.

86. MAR06841, EC 1.97.1.10
   3,5-diiodo-L-thyronine + iodide + NADP+ → NADPH + triiodothyronine  (endoplasmic reticulum)
   Genes: DIO2 or DIO1 Closed in the default model.

87. MAR06875
   2-carboxy-2,3-dihydro-5,6-dihydroxyindole + H+ → L-dopaquinone  (cytosol)
   Evidence: PMID 11744399 Closed in the default model.

88. MAR06877
   5-S-cysteinyldopa → cysteine + L-dopaquinone  (cytosol)
   Evidence: PMID 8931873, 8819121, 8819121, 8931873, 8819121, 8931873 Closed in the default model.

89. MAR06883, EC 2.5.1.18
   5-S-glutathionyl-L-dopa → GSH + L-dopaquinone  (cytosol)
   Genes: MGST1 or GSTO2 or GSTP1 or MGST2 or GSTT2 or GSTZ1 or GSTT2B or GSTM1 or GSTM5 or GSTM3 or MGST3 or GSTO1 or HPGDS or GSTM4 or GSTA4 or GSTA3 or GSTA5 or GSTK1 or GSTM2 or GSTA1 or GSTA2
   Evidence: PMID 10903891, 10903891, 10903891, 10903891 Closed in the default model.

90. MAR07628, EC 1.11.1.7
   O2 + phenylalanine → 2-phenylacetamide + CO2 + H2O  (cytosol)
   Genes: PRDX6 or EPX or PXDN or PXDNL or LPO

91. MAR07756, EC 3.5.1.4
   2-phenylacetamide + H2O → H+ + NH3 + phenylacetate  (cytosol)
   Genes: FAAH2

92. MAR08794
   ATP + CoA + phenylacetate → AMP + phenylacetyl-CoA + PPi  (cytosol)

93. MAR08795
   glutamine + phenylacetyl-CoA → CoA + phenylacetylglutamine  (cytosol)

94. MAR08796, EC 2.3.1.13
   glycine + phenylacetyl-CoA → CoA + H+ + phenylacetylglycine  (cytosol)
   Genes: GLYAT Closed in the default model.

95. MAR08539, EC 1.14.16.1
   O2 + phenylalanine + tetrahydrobiopterin → 4alpha-hydroxytetrahydrobiopterin + tyrosine  (cytosol)
   Genes: PAH Closed in the default model.

96. MAR06826, EC 1.97.1.10, 1.97.1.11
   3,3-diiodo-L-thyronine + iodide + NADP+ ⇌ NADPH + triiodothyronine  (cytosol)
   Genes: DIO3 or DIO2 or DIO1

97. MAR06854, EC 1.97.1.10
   iodide + NADP+ + triiodothyronine ⇌ NADPH + thyroxine  (cytosol)
   Genes: DIO2 or DIO1

98. MAR06829, EC 2.8.2.-
   3,3-diiodo-L-thyronine + PAPS → 3,3-diiodo-L-thyronine-4-O-sulfate + H+ + PAP  (cytosol)
   Genes: NDST1 or UST or CHST10 or CHST8 or SULT4A1 or CHST5 or HS6ST1 or NDST4 or CHST4 or CHST7 or HS2ST1 or CHST9 or GAL3ST2 or NDST3 or NDST2 or HS6ST2 or SULT1B1 or CHST2 or GAL3ST3 or CHST6 or HS6ST3 or GAL3ST4 or SULT1C4 or SULT1C2
   Evidence: PMID 10199779, 9463486, 8767510, 11397879, 12039030 Closed in the default model.

99. MAR06831, EC 3.1.6.2
   3,3-diiodo-L-thyronine-4-O-sulfate + H2O → 3,3-diiodo-L-thyronine + H+ + sulfate  (cytosol)
   Genes: STS
   Evidence: PMID 8767510, 2765556, 7263841, 11861502, 3988241 Closed in the default model.

100. MAR06834, EC 1.97.1.10
   3,3-diiodo-L-thyronine + iodide + NADP+ ⇌ NADPH + reverse triiodthyronine  (cytosol)
   Genes: DIO2 or DIO1

101. MAR06838, EC 2.8.2.-
   PAPS + reverse triiodthyronine → 3,5,3-triiodothyronine-4-sulfate + H+ + PAP  (cytosol)
   Genes: SULT1B1 or SULT1C2
   Evidence: PMID 10199779, 9463486, 8767510, 11397879, 12039030 Closed in the default model.

102. MAR06839, EC 3.1.6.2
   3,5,3-triiodothyronine-4-sulfate + H2O → H+ + reverse triiodthyronine + sulfate  (cytosol)
   Genes: STS
   Evidence: PMID 3988241, 8767510, 2765556, 7263841, 11861502 Closed in the default model.

103. MAR06844, EC 2.8.2.-
   3,5-diiodo-L-thyronine + PAPS → 3,5-diiodo-L-thyronine-4-O-sulfate + H+ + PAP  (cytosol)
   Genes: SULT1B1 or SULT1C2
   Evidence: PMID 10199779, 9463486, 8767510, 11397879, 12039030 Closed in the default model.

104. MAR06845, EC 3.1.6.2
   3,5-diiodo-L-thyronine-4-O-sulfate + H2O → 3,5-diiodo-L-thyronine + H+ + sulfate  (cytosol)
   Genes: STS
   Evidence: PMID 3988241, 8767510, 2765556, 7263841, 11861502 Closed in the default model.

105. MAR06850, EC 2.8.2.-
   3-monoiodo-L-thyronine + PAPS → 3-monoiodo-L-thyronine-4-O-sulfate + H+ + PAP  (cytosol)
   Genes: SULT1B1 or SULT1C2
   Evidence: PMID 10199779, 9463486, 8767510, 11397879, 12039030 Closed in the default model.

106. MAR06851, EC 3.1.6.2
   3-monoiodo-L-thyronine-4-O-sulfate + H2O → 3-monoiodo-L-thyronine + H+ + sulfate  (cytosol)
   Genes: STS
   Evidence: PMID 3988241, 8767510, 2765556, 7263841, 11861502 Closed in the default model.

Genes: PAH, IDO1, TDO2, IDO2, AFMID, KYNU, KMO, AADAT, KYAT3, KYAT1, ACMSD, GCDH, DDC, AOC1, MAOB, MAOA, ALDH3A2, ALDH2, ALDH1B1, ALDH9A1, ALDH7A1, GOT1, GOT2, TAT, HPD, TH, TYR, COMT, LRRC51, TOMT, DBH, PNMT, ALDH3B1, ALDH3A1, ALDH3B2, ALDH1A3, ADHFE1, ADH6, ADH1A, ADH7, ADH1B, ADH5, ADH4, ADH1C, AOC3, AOC2, IL4I1, HGD, GSTZ1, FAH, PRDX6, EPX, PXDN, PXDNL, LPO, MGST1, GSTO2, GSTP1, MGST2, GSTT2, GSTT2B, GSTM1, GSTM5, GSTM3, MGST3, GSTO1, HPGDS, GSTM4, GSTA4, GSTA3, GSTA5, GSTK1, GSTM2, GSTA1, GSTA2, MPO, TPO, CRYZ, DIO3, DIO2, DIO1, NDST1, UST, CHST10, CHST8, SULT4A1, CHST5, HS6ST1, NDST4, CHST4, CHST7, HS2ST1, CHST9, GAL3ST2, NDST3, NDST2, HS6ST2, SULT1B1, CHST2, GAL3ST3, CHST6, HS6ST3, GAL3ST4, SULT1C4, SULT1C2, STS, DCT, FAAH2, GLYAT

Subsystem: Phenylalanine, tyrosine and tryptophan biosynthesis